Porphyrin and chlorophyll metabolism in Dokdonia donghaensis DSW-1
Subsystem of KBase model GCF_001653755.1, a genome-scale metabolic model of Dokdonia donghaensis DSW-1. It holds 22 reactions and 11 genes.
The model file names no subsystems; reactions are grouped by the subsystem or pathway that their identifiers have in BiGG, VMH, KEGG or MetaCyc, so a group may be only a fragment of its pathway.

1. Uroporphyrinogen I carboxy-lyase (rxn03384_c0), EC 4.1.1.37
   4 H+ + UroporphyrinogenI ⇌ 4 CO2 + CoproporphyrinogenI  (cytosol)
   Genes: I597_RS02595

2. 5-aminolevulinate hydro-lyase (adding 5-aminolevulinate and cyclizing; porphobilinogen-forming) (rxn00029_c0), EC 4.2.1.24
   2 5-Aminolevulinate → 2 H2O + H+ + Porphobilinogen  (cytosol)
   Genes: I597_RS02625

3. porphobilinogen:(4-[2-carboxyethyl]-3-[carboxymethyl]pyrrol-2-yl)methyltransferase (hydrolysing) (rxn00060_c0), EC 2.5.1.61, 4.3.1.8
   H2O + 4 Porphobilinogen → 4 NH3 + Hydroxymethylbilane  (cytosol)
   Genes: I597_RS02585

4. Hydroxymethylbilane hydro-lyase(cyclizing) (rxn02264_c0), EC 4.2.1.75
   Hydroxymethylbilane → H2O + UroporphyrinogenIII  (cytosol)

5. Uroporphyrinogen-III carboxy-lyase (rxn02288_c0), EC 4.1.1.37
   4 H+ + UroporphyrinogenIII ⇌ 4 CO2 + CoproporphyrinogenIII  (cytosol)
   Genes: I597_RS02595

6. Coproporphyrinogen:oxygen oxidoreductase(decarboxylating) (rxn02303_c0), EC 1.3.3.3
   O2 + 2 H+ + CoproporphyrinogenIII ⇌ 2 H2O + 2 CO2 + ProtoporphyrinogenIX  (cytosol)
   Genes: I597_RS02615

7. Protoporphyrinogen-IX:oxygen oxidoreductase (rxn02304_c0), EC 1.3.3.4
   3 O2 + 2 ProtoporphyrinogenIX → 6 H2O + 2 Protoporphyrin  (cytosol)

8. protoheme ferro-lyase (protoporphyrin-forming) (rxn00224_c0), EC 4.99.1.1
   Protoporphyrin + Fe2+ ⇌ Heme + 2 H+  (cytosol)
   Genes: I597_RS02570

9. protoheme IX farnesyltransferase (rxn08707_c0), EC 2.5.1.-
   H2O + Heme + Farnesyldiphosphate ⇌ PPi + H+ + hemeO  (cytosol)
   Genes: I597_RS05300

10. S-Adenosyl-L-methionine:uroporphyrin-III C-methyltransferase (rxn02287_c0), EC 2.1.1.107
   2 S-Adenosyl-L-methionine + UroporphyrinogenIII → 2 S-Adenosyl-homocysteine + H+ + Precorrin 2  (cytosol)

11. S-Adenosyl-L-methionine:uroporphyrin-III C-methyltransferase (rxn02774_c0), EC 1.3.1.76
   NAD + Precorrin 2 → NADH + 2 H+ + Sirohydrochlorin  (cytosol)

12. S-Adenosyl-L-methionine:uroporphyrin-III C-methyltransferase (rxn02056_c0), EC 4.99.1.4
   Sirohydrochlorin + Fe2+ → 2 H+ + Siroheme  (cytosol)

13. (S)-4-Amino-5-oxopentanoate 4,5-aminomutase (rxn01629_c0), EC 5.4.3.8
   5-Aminolevulinate ⇌ L-Glutamate1-semialdehyde  (cytosol)
   Genes: I597_RS05590

14. L-glutamate-semialdehyde: NADP+ oxidoreductase(L-glutamyl-tRNA(Glu)-forming) (rxn06591_c0), EC 1.2.1.70
   NADPH + H+ + L-Glutamyl-tRNA-Glu ⇌ NADP + L-Glutamate1-semialdehyde + tRNA-Glu  (cytosol)
   Genes: I597_RS02580

15. L-Glutamate:tRNA(Glu) ligase (AMP-forming) (rxn06937_c0), EC 6.1.1.17, 6.1.1.24
   ATP + L-Glutamate + tRNA-Glu → PPi + AMP + H+ + L-Glutamyl-tRNA-Glu  (cytosol)
   Genes: I597_RS03105

16. Fe(II):oxygen oxidoreductase (rxn00056_c0), EC 1.16.3.1
   O2 + 4 H+ + 4 Fe2+ ⇌ 2 H2O + 4 fe3  (cytosol)
   Genes: I597_RS10900 and I597_RS06700

17. ATP:cobinamide Cobeta-adenosyltransferase (rxn05029_c0), EC 2.5.1.17
   ATP + H+ + Cobinamide → Triphosphate + Adenosyl cobinamide  (cytosol)

18. rxn04413 (rxn04413_c0), EC 2.7.1.156
   GTP + Adenosyl cobinamide → GDP + H+ + Adenosyl cobinamide phosphate  (cytosol)

19. Adenosyl cobinamide phosphate guanyltransferase (rxn03537_c0), EC 2.7.7.62
   GTP + Adenosyl cobinamide phosphate → PPi + H+ + Adenosylcobinamide-GDP  (cytosol)

20. Adenosylcobalamin 5'-phosphate synthase (rxn03538_c0), EC 2.7.8.26
   alpha-Ribazole + Adenosylcobinamide-GDP → H+ + GMP + Calomide  (cytosol)

21. Nicotinate-nucleotide:dimethylbenzimidazole phospho-D-ribosyltransferase (rxn02897_c0), EC 2.4.2.21
   Nicotinate ribonucleotide + Dimethylbenzimidazole → H+ + Niacin + alpha-Ribazole 5'-phosphate  (cytosol)

22. alpha-ribazole 5-phosphate phosphatase (rxn03150_c0), EC 3.1.3.73
   H2O + alpha-Ribazole 5'-phosphate → Phosphate + alpha-Ribazole  (cytosol)

Genes: I597_RS02595, I597_RS02585, I597_RS03105, I597_RS02625, I597_RS05590, I597_RS05300, I597_RS02615, I597_RS10900, I597_RS06700, I597_RS02580, I597_RS02570